Pathway: Biosynthesis of secondary metabolites - Mixta hanseatica (part 3 of 3)
KEGG pathway mhan01110
Organism: Mixta hanseatica (Prokaryotes > Bacteria > Enterobacteria > Mixta)
The steps and any description are KEGG's general ones. This genome's genes are matched to them by orthology.
Only part of this genome's gene assignments is listed here.

## Further reactions
  sn-Glycerol 3-phosphate <=> Glycerone phosphate. sn-Glycerol 3-phosphate + NAD+ <=> Glycerone phosphate + NADH + H+ (R00842, EC 1.1.1.94). Catalysed by glycerol-3-phosphate dehydrogenase (NAD(P)+): gpsA (K6958_19630).
  sn-Glycerol 3-phosphate <=> Glycerone phosphate. sn-Glycerol 3-phosphate + NADP+ <=> Glycerone phosphate + NADPH + H+ (R00844, EC 1.1.1.94). Catalysed by glycerol-3-phosphate dehydrogenase (NAD(P)+): gpsA.
  sn-Glycerol 3-phosphate <=> Glycerone phosphate. sn-Glycerol 3-phosphate + FAD <=> Glycerone phosphate + FADH2 (R00848, EC 1.1.5.3). Catalysed by glycerol-3-phosphate dehydrogenase: glpD (K6958_01555), K6958_03230.
  sn-Glycerol 3-phosphate <=> 1-Acyl-sn-glycerol 3-phosphate. sn-Glycerol 3-phosphate + Acyl-CoA <=> 1-Acyl-sn-glycerol 3-phosphate + CoA (R00851, EC 2.3.1.15). Catalysed by glycerol-3-phosphate O-acyltransferase: plsB (K6958_18570).
  sn-Glycerol 3-phosphate <=> 1-Acyl-sn-glycerol 3-phosphate. Acyl phosphate + sn-Glycerol 3-phosphate <=> 1-Acyl-sn-glycerol 3-phosphate + Orthophosphate (R12241, EC 2.3.1.275). Catalysed by acyl phosphate:glycerol-3-phosphate acyltransferase: plsY (K6958_17480).
  D-Ribulose 5-phosphate <=> D-Xylulose 5-phosphate (R01529, EC 5.1.3.1). Catalysed by ribulose-phosphate 3-epimerase: rpe (K6958_01740).
  2-Polyprenyl-6-methoxyphenol <=> 2-Polyprenyl-6-methoxy-1,4-benzoquinone. 2-Polyprenyl-6-methoxyphenol + Oxygen <=> 2-Polyprenyl-6-methoxy-1,4-benzoquinone + H2O (R08773, EC 1.14.13.-). Catalysed by 2-octaprenyl-6-methoxyphenol hydroxylase: ubiH.
  2-Polyprenyl-6-methoxy-1,4-benzoquinone <=> 2-Polyprenyl-3-methyl-6-methoxy-1,4-benzoquinone. 2-Polyprenyl-6-methoxy-1,4-benzoquinone + S-Adenosyl-L-methionine <=> 2-Polyprenyl-3-methyl-6-methoxy-1,4-benzoquinone + S-Adenosyl-L-homocysteine (R08774). Catalysed by demethylmenaquinone methyltransferase / 2-methoxy-6-polyprenyl-1,4-benzoquinol methylase: ubiE.
  2-Polyprenyl-3-methyl-6-methoxy-1,4-benzoquinone <=> 2-Polyprenyl-3-methyl-5-hydroxy-6-methoxy-1,4-benzoquinone. 2-Polyprenyl-3-methyl-6-methoxy-1,4-benzoquinone + Reduced acceptor + Oxygen <=> 2-Polyprenyl-3-methyl-5-hydroxy-6-methoxy-1,4-benzoquinone + Acceptor + H2O (R08775, EC 1.14.13.-). Catalysed by 3-demethoxyubiquinol 3-hydroxylase: ubiF.
  D-Fructose 6-phosphate <=> D-Fructose 1,6-bisphosphate. ATP + D-Fructose 6-phosphate <=> ADP + D-Fructose 1,6-bisphosphate (R00756, EC 2.7.1.11). Catalysed by 6-phosphofructokinase 1: pfkA (K6958_19590).
  D-Fructose 1,6-bisphosphate <=> Glycerone phosphate + D-Glyceraldehyde 3-phosphate (R01068, EC 4.1.2.13). Catalysed by fructose-bisphosphate aldolase, class II: fbaA (K6958_16900).
  D-Glyceraldehyde 3-phosphate <=> Glycerone phosphate (R01015, EC 5.3.1.1). Catalysed by triosephosphate isomerase (TIM): tpiA (K6958_19575).
  D-Glyceraldehyde 3-phosphate <=> 3-Phospho-D-glyceroyl phosphate. D-Glyceraldehyde 3-phosphate + Orthophosphate + NAD+ <=> 3-Phospho-D-glyceroyl phosphate + NADH + H+ (R01061, EC 1.2.1.12). Catalysed by glyceraldehyde 3-phosphate dehydrogenase (phosphorylating): gapA (K6958_11470).
  D-Glyceraldehyde 3-phosphate + D-Fructose 6-phosphate <=> D-Erythrose 4-phosphate + D-Xylulose 5-phosphate. D-Fructose 6-phosphate + D-Glyceraldehyde 3-phosphate <=> D-Erythrose 4-phosphate + D-Xylulose 5-phosphate (R01067, EC 2.2.1.1). Catalysed by transketolase: tkt (K6958_14670), tkt (K6958_16920).
  D-Glyceraldehyde 3-phosphate + Sedoheptulose 7-phosphate <=> D-Xylulose 5-phosphate + D-Ribose 5-phosphate. Sedoheptulose 7-phosphate + D-Glyceraldehyde 3-phosphate <=> D-Ribose 5-phosphate + D-Xylulose 5-phosphate (R01641, EC 2.2.1.1). Catalysed by transketolase: tkt.
  D-Ribose 5-phosphate <=> 5-Phospho-alpha-D-ribose 1-diphosphate. ATP + D-Ribose 5-phosphate <=> AMP + 5-Phospho-alpha-D-ribose 1-diphosphate (R01049, EC 2.7.6.1). Catalysed by ribose-phosphate pyrophosphokinase: prs (K6958_09490).
  D-Ribose 5-phosphate <=> D-Ribulose 5-phosphate (R01056, EC 5.3.1.6). Catalysed by ribose 5-phosphate isomerase A: rpiA (K6958_16875).
  D-Glyceraldehyde 3-phosphate + Sedoheptulose 7-phosphate <=> D-Erythrose 4-phosphate + D-Fructose 6-phosphate. Sedoheptulose 7-phosphate + D-Glyceraldehyde 3-phosphate <=> D-Erythrose 4-phosphate + D-Fructose 6-phosphate (R08575, EC 2.2.1.2). Catalysed by transaldolase: tal (K6958_03670), tal (K6958_14665).
  D-Fructose 6-phosphate <=> D-Fructose 1,6-bisphosphate. D-Fructose 1,6-bisphosphate + H2O <=> D-Fructose 6-phosphate + Orthophosphate (R00762, EC 3.1.3.11). Catalysed by fructose-1,6-bisphosphatase II: glpX (K6958_19550); fructose-1,6-bisphosphatase I: fbp (K6958_17810).
  2-Oxoadipate <=> Glutaryl-CoA. 2-Oxoadipate + CoA + NAD+ <=> Glutaryl-CoA + CO2 + NADH + H+ (R01933, EC 1.2.1.-). Catalysed by dihydrolipoyl dehydrogenase: lpdA; 2-oxoglutarate dehydrogenase E2 component (dihydrolipoamide succinyltransferase): odhB.
  Indole <=> L-Tryptophan. L-Serine + Indole <=> L-Tryptophan + H2O (R00674, EC 4.2.1.20). Catalysed by tryptophan synthase alpha chain: trpA; tryptophan synthase beta chain: trpB.
  S-Adenosyl-L-methionine <=> S-Adenosylmethioninamine. S-Adenosyl-L-methionine + H+ <=> S-Adenosylmethioninamine + CO2 (R00178, EC 4.1.1.50). Catalysed by S-adenosylmethionine decarboxylase: speD (K6958_04190).
  L-Arginine <=> Agmatine. L-Arginine <=> Agmatine + CO2 (R00566, EC 4.1.1.19). Catalysed by arginine decarboxylase: speA (K6958_16935).
  Agmatine <=> Putrescine. Agmatine + H2O <=> Putrescine + Urea (R01157, EC 3.5.3.11). Catalysed by agmatinase: speB (K6958_16930).
  Prephenate <=> 3-(4-Hydroxyphenyl)pyruvate. Prephenate + NAD+ <=> 3-(4-Hydroxyphenyl)pyruvate + CO2 + NADH + H+ (R01728, EC 1.3.1.12). Catalysed by chorismate mutase / prephenate dehydrogenase: tyrA.
  Isocitrate <=> Oxalosuccinate. Isocitrate + NADP+ <=> Oxalosuccinate + NADPH + H+ (R01899, EC 1.1.1.42). Catalysed by isocitrate dehydrogenase: icd (K6958_08835).
  Oxalosuccinate <=> 2-Oxoglutarate. Oxalosuccinate <=> 2-Oxoglutarate + CO2 (R00268, EC 1.1.1.42). Catalysed by isocitrate dehydrogenase: icd.
  (S)-Malate <=> Oxaloacetate. (S)-Malate + Quinone <=> Oxaloacetate + Hydroquinone (R00361, EC 1.1.5.4). Catalysed by malate dehydrogenase (quinone): mqo (K6958_00840), mqo (K6958_10435).
  (S)-Malate <=> Fumarate. (S)-Malate <=> Fumarate + H2O (R01082, EC 4.2.1.2). Catalysed by fumarate hydratase, class II: fumC (K6958_10250).
  D-Glucose 1-phosphate <=> alpha-D-Glucose 6-phosphate (R00959, EC 5.4.2.2). Catalysed by phosphoglucomutase: pgm (K6958_06765).
  alpha-D-Glucose 6-phosphate <=> beta-D-Glucose 6-phosphate (R02739, EC 5.1.3.15, 5.3.1.9). Catalysed by glucose-6-phosphate 1-epimerase: K6958_11475; glucose-6-phosphate isomerase: pgi (K6958_18645).
  beta-D-Glucose 6-phosphate <=> D-Glucono-1,5-lactone 6-phosphate. beta-D-Glucose 6-phosphate + NADP+ <=> D-Glucono-1,5-lactone 6-phosphate + NADPH + H+ (R02736, EC 1.1.1.363, 1.1.1.49). Catalysed by glucose-6-phosphate 1-dehydrogenase: zwf (K6958_11920).
  D-Glucono-1,5-lactone 6-phosphate <=> 6-Phospho-D-gluconate. D-Glucono-1,5-lactone 6-phosphate + H2O <=> 6-Phospho-D-gluconate (R02035, EC 3.1.1.31). Catalysed by 6-phosphogluconolactonase: pgl (K6958_07055), K6958_17750.
  6-Phospho-D-gluconate <=> D-Ribulose 5-phosphate. 6-Phospho-D-gluconate + NADP+ <=> D-Ribulose 5-phosphate + CO2 + NADPH + H+ (R01528, EC 1.1.1.44). Catalysed by 6-phosphogluconate dehydrogenase: gndA (K6958_13105).
  6-Phospho-D-gluconate <=> D-Ribulose 5-phosphate. 6-Phospho-D-gluconate + NAD+ <=> D-Ribulose 5-phosphate + CO2 + NADH + H+ (R10221, EC 1.1.1.343). Catalysed by 6-phosphogluconate dehydrogenase: gndA.
  beta-D-Glucose 6-phosphate <=> D-Glucono-1,5-lactone 6-phosphate. beta-D-Glucose 6-phosphate + NAD+ <=> D-Glucono-1,5-lactone 6-phosphate + NADH + H+ (R10907, EC 1.1.1.363). Catalysed by glucose-6-phosphate 1-dehydrogenase: zwf.
  alpha-D-Glucose 6-phosphate <=> beta-D-Fructose 6-phosphate (R02740, EC 5.3.1.9). Catalysed by glucose-6-phosphate isomerase: pgi.
  alpha-D-Glucose 6-phosphate <=> D-Fructose 6-phosphate (R13199, EC 5.3.1.9). Catalysed by glucose-6-phosphate isomerase: pgi.
  D-Glucose 1-phosphate <=> D-Glucose 6-phosphate (R08639, EC 5.4.2.2). Catalysed by phosphoglucomutase: pgm.
  D-Glucose 6-phosphate <=> D-Glucose. ATP + D-Glucose <=> ADP + D-Glucose 6-phosphate (R00299, EC 2.7.1.2). Catalysed by glucokinase: glk (K6958_14405).
  D-Gluconic acid <=> 6-Phospho-D-gluconate. ATP + D-Gluconic acid <=> ADP + 6-Phospho-D-gluconate (R01737, EC 2.7.1.12). Catalysed by gluconokinase: gntK (K6958_01395).
  D-Glucose <=> D-Glucono-1,5-lactone. D-Glucose + Ubiquinone <=> D-Glucono-1,5-lactone + Ubiquinol (R06620, EC 1.1.5.2). Catalysed by quinoprotein glucose dehydrogenase: K6958_10540, K6958_18200.
  D-Glucose 6-phosphate <=> D-Fructose 6-phosphate (R00771, EC 5.3.1.9). Catalysed by glucose-6-phosphate isomerase: pgi.
  1D-myo-Inositol 3-phosphate <=> myo-Inositol. 1D-myo-Inositol 3-phosphate + H2O <=> myo-Inositol + Orthophosphate (R01187, EC 3.1.3.25). Catalysed by myo-inositol-1(or 4)-monophosphatase: suhB (K6958_15200).
  myo-Inositol <=> 2,4,6/3,5-Pentahydroxycyclohexanone. myo-Inositol + NAD+ <=> 2,4,6/3,5-Pentahydroxycyclohexanone + NADH + H+ (R01183, EC 1.1.1.18). Catalysed by myo-inositol 2-dehydrogenase / D-chiro-inositol 1-dehydrogenase: K6958_01225.
  Starch <=> D-Glucose 1-phosphate. Starch + Orthophosphate <=> Amylose + D-Glucose 1-phosphate (R02111, EC 2.4.1.1). Catalysed by glycogen phosphorylase: glgP (K6958_01450), malP (K6958_01580); 4-alpha-glucanotransferase: malQ (K6958_01585).
  alpha,alpha-Trehalose <=> D-Glucose. alpha,alpha-Trehalose + H2O <=> 2 D-Glucose (R00010, EC 3.2.1.28). Catalysed by alpha,alpha-trehalase: treA (K6958_09330).
  L-Homoserine <=> O-Succinyl-L-homoserine. Succinyl-CoA + L-Homoserine <=> CoA + O-Succinyl-L-homoserine (R01777, EC 2.3.1.46). Catalysed by homoserine O-succinyltransferase/O-acetyltransferase: metA (K6958_18675).
  O-Succinyl-L-homoserine <=> Succinate + L-Cystathionine. O-Succinyl-L-homoserine + L-Cysteine <=> L-Cystathionine + Succinate (R03260, EC 2.5.1.48). Catalysed by cystathionine gamma-synthase: metB (K6958_19485).
  Succinate <=> Succinyl-CoA. ATP + Succinate + CoA <=> ADP + Orthophosphate + Succinyl-CoA (R00405, EC 6.2.1.5). Catalysed by succinyl-CoA synthetase alpha subunit: sucD (K6958_06870); succinyl-CoA synthetase beta subunit: sucC (K6958_06865).
  Succinate <=> Fumarate. Quinone + Succinate <=> Hydroquinone + Fumarate (R02164, EC 1.3.5.1). Catalysed by succinate dehydrogenase flavoprotein subunit: sdhA (K6958_06845); succinate dehydrogenase iron-sulfur subunit: K6958_06850; succinate dehydrogenase cytochrome b subunit: sdhC (K6958_06835); succinate dehydrogenase membrane anchor subunit: sdhD (K6958_06840); succinate dehydrogenase flavoprotein subunit: frdA (K6958_18085); succinate dehydrogenase iron-sulfur subunit: K6958_18090; succinate dehydrogenase subunit C: frdC (K6958_18095); succinate dehydrogenase subunit D: frdD (K6958_18100).
  L-Threonine <=> Glycine. L-Threonine <=> Glycine + Acetaldehyde (R00751, EC 4.1.2.48). Catalysed by threonine aldolase: ltaE (K6958_07645).
  L-Threonine <=> 2-Oxobutanoate. L-Threonine <=> 2-Oxobutanoate + Ammonia (R00996, EC 4.3.1.19). Catalysed by threonine dehydratase: ilvA.
  Penicillin <=> Penicilloic acid. Penicillin + H2O <=> Penicilloic acid (R06363, EC 3.5.2.6). Catalysed by beta-lactamase class A: bla (K6958_10365).
  Fe-coproporphyrin III <=> Coproporphyrin III. Fe-coproporphyrin III + 2 H+ <=> Coproporphyrin III + Fe2+ (R11329, EC 4.99.1.9). Catalysed by protoporphyrin/coproporphyrin ferrochelatase: hemH.
  Aminofructose 6-phosphate <=> Iminoerythrose 4-phosphate. Aminofructose 6-phosphate + D-Ribose 5-phosphate <=> Iminoerythrose 4-phosphate + Sedoheptulose 7-phosphate (R06590, EC 2.2.1.1). Catalysed by transketolase: tkt.
  AMP <=> ADP. ATP + AMP <=> 2 ADP (R00127, EC 2.7.4.3). Catalysed by adenylate kinase: adk (K6958_06100).
  IMP <=> 1-(5'-Phosphoribosyl)-5-formamido-4-imidazolecarboxamide. IMP + H2O <=> 1-(5'-Phosphoribosyl)-5-formamido-4-imidazolecarboxamide (R01127, EC 3.5.4.10). Catalysed by phosphoribosylaminoimidazolecarboxamide formyltransferase / IMP cyclohydrolase: purH (K6958_18700).
  IMP <=> Xanthosine 5'-phosphate. IMP + NAD+ + H2O <=> Xanthosine 5'-phosphate + NADH + H+ (R01130, EC 1.1.1.205). Catalysed by IMP dehydrogenase: guaB (K6958_15030).
  Xanthosine 5'-phosphate <=> Xanthine. Xanthosine 5'-phosphate + Diphosphate <=> Xanthine + 5-Phospho-alpha-D-ribose 1-diphosphate (R02142, EC 2.4.2.22, 2.4.2.8). Catalysed by hypoxanthine phosphoribosyltransferase: hpt (K6958_04225); xanthine phosphoribosyltransferase: gpt (K6958_04835).
  Xanthosine 5'-phosphate <=> Xanthosine. Xanthosine 5'-phosphate + H2O <=> Xanthosine + Orthophosphate (R02719, EC 3.1.3.5). Catalysed by 5'/3'-nucleotidase: surE (K6958_16270); 5'-nucleotidase / UDP-sugar diphosphatase: ushA (K6958_06120).
  Xanthosine <=> Xanthine. Xanthosine + Orthophosphate <=> Xanthine + alpha-D-Ribose 1-phosphate (R02297, EC 2.4.2.1). Catalysed by purine-nucleoside phosphorylase: deoD (K6958_03555); purine/pyrimidine-nucleoside phosphorylase: ppnP (K6958_05705).
  L-Asparagine <=> L-Aspartate. L-Asparagine + H2O <=> L-Aspartate + Ammonia (R00485, EC 3.5.1.1). Catalysed by L-asparaginase: ansA (K6958_11450); L-asparaginase / beta-aspartyl-peptidase: K6958_07475.
  Sulfate <=> Adenylyl sulfate. ATP + Sulfate <=> Diphosphate + Adenylyl sulfate (R00529, EC 2.7.7.4). Catalysed by sulfate adenylyltransferase subunit 1: cysN (K6958_16305); sulfate adenylyltransferase subunit 2: cysD (K6958_16310).
  L-Asparagine <=> L-Aspartate. ATP + L-Aspartate + L-Glutamine + H2O <=> AMP + Diphosphate + L-Asparagine + L-Glutamate (R00578, EC 6.3.5.4). Catalysed by asparagine synthase (glutamine-hydrolysing): asnB (K6958_06705).
  N-Acetylornithine <=> L-Ornithine. N-Acetylornithine + H2O <=> Acetate + L-Ornithine (R00669, EC 3.5.1.16). Catalysed by acetylornithine deacetylase: argE (K6958_19430).
  Ethanol <=> Acetaldehyde. Ethanol + NADP+ <=> Acetaldehyde + NADPH + H+ (R00746, EC 1.1.1.2). Catalysed by alcohol/geraniol dehydrogenase (NADP+): K6958_09180; alcohol dehydrogenase (NADP+): K6958_05565, K6958_18505.
  Ethanol <=> Acetaldehyde. Ethanol + NAD+ <=> Acetaldehyde + NADH + H+ (R00754, EC 1.1.1.1). Catalysed by S-(hydroxymethyl)glutathione dehydrogenase / alcohol dehydrogenase: K6958_13475, K6958_20545; acetaldehyde dehydrogenase / alcohol dehydrogenase: adhE (K6958_11365); alcohol dehydrogenase, propanol-preferring: adhP (K6958_00990).
  5-Phosphoribosylamine <=> 5-Phospho-alpha-D-ribose 1-diphosphate. 5-Phosphoribosylamine + Diphosphate + L-Glutamate <=> L-Glutamine + 5-Phospho-alpha-D-ribose 1-diphosphate + H2O (R01072, EC 2.4.2.14). Catalysed by amidophosphoribosyltransferase: purF (K6958_14110).
  L-Leucine <=> 4-Methyl-2-oxopentanoate. L-Leucine + 2-Oxoglutarate <=> 4-Methyl-2-oxopentanoate + L-Glutamate (R01090, EC 2.6.1.42). Catalysed by branched-chain amino acid aminotransferase: ilvE.
  alpha-D-Glucose <=> beta-D-Glucose (R01602, EC 5.1.3.3). Catalysed by aldose 1-epimerase: galM (K6958_07005).
  beta-D-Glucose <=> beta-D-Glucose 6-phosphate. ATP + beta-D-Glucose <=> ADP + beta-D-Glucose 6-phosphate (R01600, EC 2.7.1.2). Catalysed by glucokinase: glk.
  Apo-[acyl-carrier protein] <=> Acyl-carrier protein. CoA + Apo-[acyl-carrier protein] <=> Adenosine 3',5'-bisphosphate + Acyl-carrier protein (R01625, EC 2.7.8.7). Catalysed by holo-[acyl-carrier protein] synthase: acpS (K6958_15290).
  alpha-D-Glucose <=> alpha-D-Glucose 6-phosphate. ATP + alpha-D-Glucose <=> ADP + alpha-D-Glucose 6-phosphate (R01786, EC 2.7.1.2). Catalysed by glucokinase: glk.
  (S)-3-Hydroxybutanoyl-CoA <=> Acetoacetyl-CoA. (S)-3-Hydroxybutanoyl-CoA + NAD+ <=> Acetoacetyl-CoA + NADH + H+ (R01975, EC 1.1.1.35). Catalysed by 3-hydroxyacyl-CoA dehydrogenase / enoyl-CoA hydratase / 3-hydroxybutyryl-CoA epimerase: fadJ (K6958_14235); 3-hydroxyacyl-CoA dehydrogenase / enoyl-CoA hydratase / 3-hydroxybutyryl-CoA epimerase / enoyl-CoA isomerase: fadB (K6958_18920).
  N-Acetylornithine <=> N-Acetyl-L-glutamate 5-semialdehyde. N-Acetylornithine + 2-Oxoglutarate <=> N-Acetyl-L-glutamate 5-semialdehyde + L-Glutamate (R02283, EC 2.6.1.11). Catalysed by acetylornithine/N-succinyldiaminopimelate aminotransferase: K6958_01805.
  Prunasin <=> Mandelonitrile. Prunasin + H2O <=> Mandelonitrile + D-Glucose (R02558, EC 3.2.1.21). Catalysed by beta-glucosidase: bglX.
  (R,R)-Butane-2,3-diol <=> (R)-Acetoin. (R,R)-Butane-2,3-diol + NAD+ <=> (R)-Acetoin + NADH + H+ (R02946, EC 1.1.1.4). Catalysed by meso-butanediol dehydrogenase / (S,S)-butanediol dehydrogenase / diacetyl reductase: K6958_20075.
  Prunasin <=> Amygdalin. Prunasin + D-Glucose <=> Amygdalin + H2O (R02985, EC 3.2.1.21). Catalysed by beta-glucosidase: bglX.
  (S)-3-Hydroxybutanoyl-CoA <=> Crotonoyl-CoA. (S)-3-Hydroxybutanoyl-CoA <=> Crotonoyl-CoA + H2O (R03026, EC 4.2.1.17). Catalysed by 3-hydroxyacyl-CoA dehydrogenase / enoyl-CoA hydratase / 3-hydroxybutyryl-CoA epimerase: fadJ; 3-hydroxyacyl-CoA dehydrogenase / enoyl-CoA hydratase / 3-hydroxybutyryl-CoA epimerase / enoyl-CoA isomerase: fadB.
  (S,S)-Butane-2,3-diol <=> (S)-Acetoin. (S,S)-Butane-2,3-diol + NAD+ <=> (S)-Acetoin + NADH + H+ (R03707, EC 1.1.1.76). Catalysed by meso-butanediol dehydrogenase / (S,S)-butanediol dehydrogenase / diacetyl reductase: K6958_20075; meso-butanediol dehydrogenase / (S,S)-butanediol dehydrogenase / diacetyl reductase: K6958_16115.
  5-Phosphoribosylamine <=> 5'-Phosphoribosylglycinamide. ATP + 5-Phosphoribosylamine + Glycine <=> ADP + Orthophosphate + 5'-Phosphoribosylglycinamide (R04144, EC 6.3.4.13). Catalysed by phosphoribosylamine---glycine ligase: purD (K6958_18705).
  5'-Phosphoribosylglycinamide <=> 5'-Phosphoribosyl-N-formylglycinamide. 10-Formyltetrahydrofolate + 5'-Phosphoribosylglycinamide <=> Tetrahydrofolate + 5'-Phosphoribosyl-N-formylglycinamide (R04325, EC 2.1.2.2). Catalysed by phosphoribosylglycinamide formyltransferase 1: purN (K6958_14935).
  5'-Phosphoribosyl-N-formylglycinamide <=> 2-(Formamido)-N1-(5'-phosphoribosyl)acetamidine. ATP + 5'-Phosphoribosyl-N-formylglycinamide + L-Glutamine + H2O <=> ADP + Orthophosphate + 2-(Formamido)-N1-(5'-phosphoribosyl)acetamidine + L-Glutamate (R04463, EC 6.3.5.3). Catalysed by phosphoribosylformylglycinamidine synthase: purL (K6958_15260).
  2-(Formamido)-N1-(5'-phosphoribosyl)acetamidine <=> Aminoimidazole ribotide. ATP + 2-(Formamido)-N1-(5'-phosphoribosyl)acetamidine <=> ADP + Orthophosphate + Aminoimidazole ribotide (R04208, EC 6.3.3.1). Catalysed by phosphoribosylformylglycinamidine cyclo-ligase: purM (K6958_14930).
  Aminoimidazole ribotide <=> 5-Carboxyamino-1-(5-phospho-D-ribosyl)imidazole. ATP + Aminoimidazole ribotide + HCO3- <=> ADP + Orthophosphate + 5-Carboxyamino-1-(5-phospho-D-ribosyl)imidazole (R07404, EC 6.3.4.18). Catalysed by 5-(carboxyamino)imidazole ribonucleotide synthase: purK (K6958_06190).
  5-Carboxyamino-1-(5-phospho-D-ribosyl)imidazole <=> 1-(5-Phospho-D-ribosyl)-5-amino-4-imidazolecarboxylate (R07405, EC 5.4.99.18). Catalysed by 5-(carboxyamino)imidazole ribonucleotide mutase: purE (K6958_06195).
  1-(5-Phospho-D-ribosyl)-5-amino-4-imidazolecarboxylate <=> 1-(5'-Phosphoribosyl)-5-amino-4-(N-succinocarboxamide)-imidazole. ATP + 1-(5-Phospho-D-ribosyl)-5-amino-4-imidazolecarboxylate + L-Aspartate <=> ADP + Orthophosphate + 1-(5'-Phosphoribosyl)-5-amino-4-(N-succinocarboxamide)-imidazole (R04591, EC 6.3.2.6). Catalysed by phosphoribosylaminoimidazole-succinocarboxamide synthase: K6958_14865.
  1-(5'-Phosphoribosyl)-5-amino-4-(N-succinocarboxamide)-imidazole <=> 1-(5'-Phosphoribosyl)-5-amino-4-imidazolecarboxamide. 1-(5'-Phosphoribosyl)-5-amino-4-(N-succinocarboxamide)-imidazole <=> Fumarate + 1-(5'-Phosphoribosyl)-5-amino-4-imidazolecarboxamide (R04559, EC 4.3.2.2). Catalysed by adenylosuccinate lyase: purB (K6958_08810).
  1-(5'-Phosphoribosyl)-5-amino-4-imidazolecarboxamide <=> 1-(5'-Phosphoribosyl)-5-formamido-4-imidazolecarboxamide. 10-Formyltetrahydrofolate + 1-(5'-Phosphoribosyl)-5-amino-4-imidazolecarboxamide <=> Tetrahydrofolate + 1-(5'-Phosphoribosyl)-5-formamido-4-imidazolecarboxamide (R04560, EC 2.1.2.3). Catalysed by phosphoribosylaminoimidazolecarboxamide formyltransferase / IMP cyclohydrolase: purH.
  5'-Phosphoribosylglycinamide <=> 5'-Phosphoribosyl-N-formylglycinamide. Formate + ATP + 5'-Phosphoribosylglycinamide <=> ADP + Orthophosphate + 5'-Phosphoribosyl-N-formylglycinamide (R06974, EC 6.3.1.21). Catalysed by phosphoribosylglycinamide formyltransferase 2: purT (K6958_11910).
  (2S,3S)-3-Hydroxy-2-methylbutanoyl-CoA <=> 2-Methylacetoacetyl-CoA. (2S,3S)-3-Hydroxy-2-methylbutanoyl-CoA + NAD+ <=> 2-Methylacetoacetyl-CoA + NADH + H+ (R04203, EC 1.1.1.35). Catalysed by 3-hydroxyacyl-CoA dehydrogenase / enoyl-CoA hydratase / 3-hydroxybutyryl-CoA epimerase: fadJ; 3-hydroxyacyl-CoA dehydrogenase / enoyl-CoA hydratase / 3-hydroxybutyryl-CoA epimerase / enoyl-CoA isomerase: fadB.
  (2S,3S)-3-Hydroxy-2-methylbutanoyl-CoA <=> 2-Methylbut-2-enoyl-CoA. (2S,3S)-3-Hydroxy-2-methylbutanoyl-CoA <=> 2-Methylbut-2-enoyl-CoA + H2O (R04204, EC 4.2.1.17). Catalysed by 3-hydroxyacyl-CoA dehydrogenase / enoyl-CoA hydratase / 3-hydroxybutyryl-CoA epimerase: fadJ; 3-hydroxyacyl-CoA dehydrogenase / enoyl-CoA hydratase / 3-hydroxybutyryl-CoA epimerase / enoyl-CoA isomerase: fadB.
  N6-Acetyl-LL-2,6-diaminoheptanedioate <=> N-Acetyl-L-2-amino-6-oxopimelate. N6-Acetyl-LL-2,6-diaminoheptanedioate + 2-Oxoglutarate <=> N-Acetyl-L-2-amino-6-oxopimelate + L-Glutamate (R04467, EC 2.6.1.-). Catalysed by aminotransferase: K6958_19810.
  2-Octaprenyl-6-methoxy-1,4-benzoquinone <=> 2-Octaprenyl-3-methyl-6-methoxy-1,4-benzoquinone. 2-Octaprenyl-6-methoxy-1,4-benzoquinone + S-Adenosyl-L-methionine <=> 2-Octaprenyl-3-methyl-6-methoxy-1,4-benzoquinone + S-Adenosyl-L-homocysteine (R04990). Catalysed by demethylmenaquinone methyltransferase / 2-methoxy-6-polyprenyl-1,4-benzoquinol methylase: ubiE.
  2-Octaprenyl-3-methyl-5-hydroxy-6-methoxy-1,4-benzoquinone <=> Ubiquinone-8. 2-Octaprenyl-3-methyl-5-hydroxy-6-methoxy-1,4-benzoquinone + S-Adenosyl-L-methionine <=> Ubiquinone-8 + S-Adenosyl-L-homocysteine (R05614, EC 2.1.1.64). Catalysed by 2-polyprenyl-6-hydroxyphenyl methylase / 3-demethylubiquinone-9 3-methyltransferase: ubiG.
  Ethanol <=> Acetaldehyde. Ethanol + Ubiquinone <=> Acetaldehyde + Ubiquinol (R09479, EC 1.1.5.5). Catalysed by alcohol dehydrogenase (quinone), cytochrome c subunit: K6958_18270.
  meso-2,3-Butanediol <=> (R)-Acetoin. meso-2,3-Butanediol + NAD+ <=> (R)-Acetoin + NADH + H+ (R10505, EC 1.1.1.-). Catalysed by meso-butanediol dehydrogenase / (S,S)-butanediol dehydrogenase / diacetyl reductase: K6958_20075; meso-butanediol dehydrogenase / (S,S)-butanediol dehydrogenase / diacetyl reductase: K6958_16115.
  Links Sinigrin and Sinigrin-6-phosphate. Sinigrin + Protein N(pi)-phospho-L-histidine <=> Sinigrin-6-phosphate + Protein histidine (R13791, EC 2.7.1.-). Catalysed by beta-glucoside PTS system EIICBA component: K6958_05435, bglF (K6958_14340).
  UDP-glucose <=> D-Glucose 1-phosphate. UTP + D-Glucose 1-phosphate <=> Diphosphate + UDP-glucose (R00289, EC 2.7.7.9). Catalysed by UTP--glucose-1-phosphate uridylyltransferase: galU (K6958_11390), galF (K6958_13180).
  D-Fructose <=> D-Fructose 6-phosphate. ATP + D-Fructose <=> ADP + D-Fructose 6-phosphate (R00760, EC 2.7.1.4). Catalysed by fructokinase: mak (K6958_05715), K6958_15780, K6958_18450.
  Sucrose <=> D-Fructose. Sucrose + H2O <=> D-Fructose + D-Glucose (R00801, EC 3.2.1.20, 3.2.1.26). Catalysed by alpha-glucosidase: K6958_07650, K6958_15045; beta-fructofuranosidase: K6958_15785, K6958_18465.
  UDP-glucose <=> alpha,alpha'-Trehalose 6-phosphate. UDP-glucose + alpha-D-Glucose 6-phosphate <=> UDP + alpha,alpha'-Trehalose 6-phosphate (R02737, EC 2.4.1.15). Catalysed by trehalose 6-phosphate synthase: otsA (K6958_12215).
  alpha,alpha'-Trehalose 6-phosphate <=> alpha,alpha-Trehalose. alpha,alpha'-Trehalose 6-phosphate + H2O <=> alpha,alpha-Trehalose + Orthophosphate (R02778, EC 3.1.3.12). Catalysed by trehalose 6-phosphate phosphatase: otsB (K6958_12220).
  Enzyme N6-(dihydrolipoyl)lysine + NAD+ <=> Enzyme N6-(lipoyl)lysine + NADH + H+ (R07618, EC 1.8.1.4). Catalysed by dihydrolipoyl dehydrogenase: lpdA.
  Sinigrin-6-phosphate + H2O <=> Allyl isothiocyanate + Sulfate + D-Glucose 6-phosphate (R13792, EC 3.2.1.86). Catalysed by 6-phospho-beta-glucosidase: K6958_10755, ascB (K6958_14335), K6958_16700, K6958_16815.

## Other genes on the map
  glpE (K6958_01560): thiosulfate sulfurtransferase GlpE [K02439; EC 2.8.1.1]
  plsX (K6958_08580): phosphate acyltransferase PlsX [K03621; EC 2.3.1.274]

## Modules complete in this genome
  Valine/isoleucine biosynthesis, pyruvate => valine / 2-oxobutanoate => isoleucine (M00019)
  Cysteine biosynthesis, serine => cysteine (M00021)
  Shikimate pathway, phosphoenolpyruvate + erythrose-4P => chorismate (M00022)
  Tryptophan biosynthesis, chorismate => tryptophan (M00023)
  Phenylalanine biosynthesis, chorismate => phenylpyruvate => phenylalanine (M00024)
  Riboflavin biosynthesis, plants and bacteria, GTP => riboflavin/FMN/FAD (M00125)
  C10-C20 isoprenoid biosynthesis, bacteria (M00364)
  Histidine biosynthesis, PRPP => histidine (M00026)
  Menaquinone biosynthesis, chorismate (+ polyprenyl-PP) => menaquinol (M00116)
  Ubiquinone biosynthesis, prokaryotes, chorismate (+ polyprenyl-PP) => ubiquinol (M00117)
  Pantothenate biosynthesis, valine/L-aspartate => pantothenate (M00119)
  Threonine biosynthesis, aspartate => homoserine => threonine (M00018)
  Heme biosynthesis, plants and bacteria, glutamate => heme (M00121)
  C5 isoprenoid biosynthesis, non-mevalonate pathway (M00096)
  Trehalose biosynthesis, D-glucose-1P => trehalose (M00565)
  Leucine biosynthesis, 2-oxoisovalerate => 2-oxoisocaproate (M00432)
  Siroheme biosynthesis, glutamyl-tRNA => siroheme (M00846)
  dTDP-L-Rha biosynthesis, Glc-1P => dTDP-L-Rha (M00793)
